Nicotinate and nicotinamide metabolism - Francisella tularensis subsp. mediasiatica FSC147
KEGG pathway ftm00760
Organism: Francisella tularensis subsp. mediasiatica FSC147 (Prokaryotes > Bacteria > other Gammaproteobacteria > Francisella)
Genes are placed on KEGG's reference pathway by orthology. The organism may not use every step.
Class: Metabolism > Metabolism of cofactors and vitamins

## NAD biosynthesis, aspartate => quinolinate => NAD (module M00115, partly present)
1. L-Aspartate => Iminoaspartate. L-Aspartate + Oxygen <=> Iminoaspartate + Hydrogen peroxide (R00481, EC 1.4.3.16). Catalysed by L-aspartate oxidase: nadB (FTM_0745).
2. Iminoaspartate => Quinolinate. Quinolinate + 2 H2O + Orthophosphate <=> Iminoaspartate + Glycerone phosphate (R04292, EC 2.5.1.72). Catalysed by quinolinate synthase: nadA (FTM_0743).
3. Quinolinate => Nicotinate D-ribonucleotide. Nicotinate D-ribonucleotide + Diphosphate + CO2 <=> Quinolinate + 5-Phospho-alpha-D-ribose 1-diphosphate (R03348, EC 2.4.2.19). Catalysed by nicotinate-nucleotide pyrophosphorylase (carboxylating): nadC (FTM_0744).
4. Nicotinate D-ribonucleotide <=> Deamino-NAD+. ATP + Nicotinate D-ribonucleotide <=> Diphosphate + Deamino-NAD+ (R03005, EC 2.7.7.1). Catalysed by bifunctional NMN adenylyltransferase/nudix hydrolase: FTM_0541.
5. Deamino-NAD+ => NAD+. ATP + Deamino-NAD+ + Ammonia <=> AMP + Diphosphate + NAD+ (R00189, EC 6.3.1.5). Catalysed by NAD+ synthase: nadE (FTM_1107).

## Further reactions
  Nicotinate D-ribonucleoside <=> Nicotinate. Nicotinate D-ribonucleoside + Orthophosphate <=> Nicotinate + alpha-D-Ribose 1-phosphate + H+ (R02295, EC 2.4.2.1). Catalysed by purine-nucleoside phosphorylase: deoD (FTM_1322).
  Nicotinamide D-ribonucleotide <=> NAD+. ATP + Nicotinamide D-ribonucleotide <=> Diphosphate + NAD+ (R00137, EC 2.7.7.1). Catalysed by bifunctional NMN adenylyltransferase/nudix hydrolase: FTM_0541.
  NAD+ => NADP+. ATP + NAD+ <=> ADP + NADP+ (R00104, EC 2.7.1.23). Catalysed by NAD+ kinase: ppnK (FTM_1468).
  NAD+ <=> NADP+. NADPH + NAD+ <=> NADP+ + NADH (R00112, EC 1.6.1.1). Catalysed by NAD(P) transhydrogenase: udhA (FTM_1174).
  Nicotinamide D-ribonucleotide <=> Nicotinamide. Nicotinamide D-ribonucleotide + Diphosphate <=> Nicotinamide + 5-Phospho-alpha-D-ribose 1-diphosphate (R01271, EC 2.4.2.12). Catalysed by nicotinamide phosphoribosyltransferase: FTM_0364.
  Nicotinamide-beta-riboside <=> Nicotinamide. Nicotinamide-beta-riboside + Orthophosphate <=> Nicotinamide + alpha-D-Ribose 1-phosphate (R02294, EC 2.4.2.1). Catalysed by purine-nucleoside phosphorylase: deoD.
